A KEGG organism pathway
Organism: Histoplasma mississippiense (Eukaryotes > Fungi > Ascomycetes > Eurotiomycetes) (part 2 of 8)
The steps and any description are KEGG's general ones. This genome's genes are matched to them by orthology.

Reaction sequence 12
(4) 1-(2-Carboxyphenylamino)-1-deoxy-D-ribulose 5-phosphate <=> Indoleglycerol phosphate. 1-(2-Carboxyphenylamino)-1-deoxy-D-ribulose 5-phosphate <=> Indoleglycerol phosphate + CO2 + H2O (R03508, EC 4.1.1.48). Catalysed by anthranilate synthase / indole-3-glycerol phosphate synthase / phosphoribosylanthranilate isomerase: HCAG_00748.
(5) Indoleglycerol phosphate <=> L-Tryptophan. L-Serine + Indoleglycerol phosphate <=> L-Tryptophan + D-Glyceraldehyde 3-phosphate + H2O (R02722, EC 4.2.1.20). Catalysed by tryptophan synthase: HCAG_05953.

Reaction sequence 13
(1) Acetyl-CoA + Oxaloacetate <=> Citrate. Reaction R00351 (HCAG_06981, HCAG_05090), as in step 1 of reaction sequence 7.
(2) Citrate <=> cis-Aconitate. Reaction R01325 (HCAG_05266), as in step 2 of reaction sequence 7.
(3) cis-Aconitate <=> Isocitrate. Reaction R01900 (HCAG_05266), as in step 2 of reaction sequence 7.
(4) Isocitrate <=> Glyoxylate. Isocitrate <=> Succinate + Glyoxylate (R00479, EC 4.1.3.1). Catalysed by isocitrate/methylisocitrate lyase: HCAG_05089, HCAG_06184.
(5) Acetyl-CoA + Glyoxylate <=> (S)-Malate. (S)-Malate + CoA <=> Acetyl-CoA + H2O + Glyoxylate (R00472, EC 2.3.3.9). Catalysed by malate synthase: HCAG_05084.
(6) (S)-Malate <=> Oxaloacetate. (S)-Malate + NAD+ <=> Oxaloacetate + NADH + H+ (R00342, EC 1.1.1.37). Catalysed by malate dehydrogenase: HCAG_03969, HCAG_06901.

Reaction sequence 14
(1) UDP <=> dUDP. Reaction R02018 (HCAG_05637, HCAG_09248, HCAG_02604), as in step 7 of reaction sequence 6.
(2) dUDP <=> dUTP. Reaction R02331 (HCAG_00544), as in step 8 of reaction sequence 6.
(3) dUTP <=> dUMP. dUTP + H2O <=> dUMP + Diphosphate (R02100, EC 3.6.1.23). Catalysed by dUTP diphosphatase: HCAG_04776.
(4) dUMP <=> dTMP. dUMP + 5,10-Methylenetetrahydrofolate <=> Dihydrofolate + dTMP (R02101, EC 2.1.1.45). Catalysed by thymidylate synthase: HCAG_07999.
(5) dTMP <=> dTDP. ATP + dTMP <=> ADP + dTDP (R02094, EC 2.7.4.9). Catalysed by dTMP kinase: HCAG_00538.
(6) dTDP <=> dTTP. ATP + dTDP <=> ADP + dTTP (R02093, EC 2.7.4.6). Catalysed by nucleoside-diphosphate kinase: HCAG_00544.

Reaction sequence 15 (genes listed for only part of it)
(1) Glycine + NAD+ <=> ADP-5-ethyl-4-methylthiazole-2-carboxylate. NAD+ + Glycine + [Protein]-L-cysteine <=> ADP-5-ethyl-4-methylthiazole-2-carboxylate + Nicotinamide + [Protein]-dehydroalanine + 3 H2O (R10685, EC 2.4.2.60). Catalysed by cysteine-dependent adenosine diphosphate thiazole synthase: HCAG_05915.
(2) ADP-5-ethyl-4-methylthiazole-2-carboxylate <=> 2-(2-Carboxy-4-methylthiazol-5-yl)ethyl phosphate. Reaction R10711. No gene is listed for this step.
(3) New starting compound: Pyridoxal phosphate <=> 4-Amino-2-methyl-5-(phosphooxymethyl)pyrimidine. Pyridoxal phosphate + L-Histidine <=> 4-Amino-2-methyl-5-(phosphooxymethyl)pyrimidine (R10686). Catalysed by pyrimidine precursor biosynthesis enzyme: HCAG_03261.
(4) 4-Amino-2-methyl-5-(phosphooxymethyl)pyrimidine <=> 4-Amino-5-hydroxymethyl-2-methylpyrimidine diphosphate. ATP + 4-Amino-2-methyl-5-(phosphooxymethyl)pyrimidine <=> ADP + 4-Amino-5-hydroxymethyl-2-methylpyrimidine diphosphate (R04509, EC 2.7.4.7). Catalysed by hydroxymethylpyrimidine/phosphomethylpyrimidine kinase / thiaminase: HCAG_08708.
(5) 4-Amino-5-hydroxymethyl-2-methylpyrimidine diphosphate + 2-(2-Carboxy-4-methylthiazol-5-yl)ethyl phosphate <=> Thiamin monophosphate. 4-Amino-5-hydroxymethyl-2-methylpyrimidine diphosphate + 2-(2-Carboxy-4-methylthiazol-5-yl)ethyl phosphate <=> Thiamin monophosphate + Diphosphate + CO2 (R10712, EC 2.5.1.3). Catalysed by thiamine-phosphate diphosphorylase / hydroxyethylthiazole kinase: HCAG_07304.
(6) Thiamin monophosphate <=> Thiamine. Thiamin monophosphate + H2O <=> Thiamine + Orthophosphate (R02135, EC 3.1.3.1, 3.1.3.2). Catalysed by alkaline phosphatase: HCAG_04549; acid phosphatase: HCAG_02189; low molecular weight phosphotyrosine protein phosphatase: HCAG_08843.
(7) Thiamine <=> Thiamin diphosphate. ATP + Thiamine <=> AMP + Thiamin diphosphate (R00619, EC 2.7.6.2). Catalysed by thiamine pyrophosphokinase: HCAG_03837.

Reaction sequence 16
(1) IMP <=> Xanthosine 5'-phosphate. IMP + NAD+ + H2O <=> Xanthosine 5'-phosphate + NADH + H+ (R01130, EC 1.1.1.205). Catalysed by IMP dehydrogenase: HCAG_04495.
(2) Xanthosine 5'-phosphate <=> GMP. ATP + Xanthosine 5'-phosphate + Ammonia <=> AMP + Diphosphate + GMP (R01230, EC 6.3.5.2). Catalysed by GMP synthase (glutamine-hydrolysing): HCAG_02160. Alternatively: ATP + Xanthosine 5'-phosphate + L-Glutamine + H2O <=> AMP + Diphosphate + GMP + L-Glutamate (R01231, EC 6.3.5.2). Catalysed by GMP synthase (glutamine-hydrolysing): HCAG_02160.
(3) GMP <=> GDP. ATP + GMP <=> ADP + GDP (R00332, EC 2.7.4.8). Catalysed by guanylate kinase: HCAG_02007.
(4) GDP <=> GTP. ATP + GDP <=> ADP + GTP (R00330, EC 2.7.4.6). Catalysed by nucleoside-diphosphate kinase: HCAG_00544.

Reaction sequence 17
(1) Tetrahydrofolate <=> 5,10-Methylenetetrahydrofolate. 5,10-Methylenetetrahydrofolate + Glycine + H2O <=> Tetrahydrofolate + L-Serine (R00945, EC 2.1.2.1). Catalysed by glycine hydroxymethyltransferase: HCAG_05408, HCAG_07418.
(2) 5,10-Methylenetetrahydrofolate <=> 5,10-Methenyltetrahydrofolate. 5,10-Methylenetetrahydrofolate + NADP+ <=> 5,10-Methenyltetrahydrofolate + NADPH (R01220, EC 1.5.1.5). Catalysed by methylenetetrahydrofolate dehydrogenase (NADP+) / methenyltetrahydrofolate cyclohydrolase / formyltetrahydrofolate synthetase: HCAG_04357. Alternatively: 5,10-Methylenetetrahydrofolate + NAD+ <=> 5,10-Methenyltetrahydrofolate + NADH (R01218, EC 1.5.1.15). Catalysed by methylenetetrahydrofolate dehydrogenase (NAD+): HCAG_02814.
(3) 5,10-Methenyltetrahydrofolate <=> 10-Formyltetrahydrofolate. 5,10-Methenyltetrahydrofolate + H2O <=> 10-Formyltetrahydrofolate + H+ (R01655, EC 3.5.4.9). Catalysed by methylenetetrahydrofolate dehydrogenase (NADP+) / methenyltetrahydrofolate cyclohydrolase / formyltetrahydrofolate synthetase: HCAG_04357.
(4) 10-Formyltetrahydrofolate <=> Tetrahydrofolate. Tetrahydrofolate + Formate + ATP <=> ADP + Orthophosphate + 10-Formyltetrahydrofolate (R00943, EC 6.3.4.3). Catalysed by methylenetetrahydrofolate dehydrogenase (NADP+) / methenyltetrahydrofolate cyclohydrolase / formyltetrahydrofolate synthetase: HCAG_04357.

Reaction sequence 18
(1) L-Tyrosine <=> 3-(4-Hydroxyphenyl)pyruvate. L-Tyrosine + 2-Oxoglutarate <=> 3-(4-Hydroxyphenyl)pyruvate + L-Glutamate (R00734, EC 2.6.1.1, 2.6.1.5, 2.6.1.57, 2.6.1.9). Catalysed by histidinol-phosphate aminotransferase: HCAG_06729; aromatic amino acid aminotransferase I / 2-aminoadipate transaminase: HCAG_04617; aspartate aminotransferase, cytoplasmic: HCAG_03751, HCAG_08678; aspartate aminotransferase, mitochondrial: HCAG_06102.
(2) 3-(4-Hydroxyphenyl)pyruvate <=> Homogentisate. 3-(4-Hydroxyphenyl)pyruvate + Oxygen <=> Homogentisate + CO2 (R02521, EC 1.13.11.27). Catalysed by 4-hydroxyphenylpyruvate dioxygenase: HCAG_01683, HCAG_05719.
(3) Homogentisate <=> 4-Maleylacetoacetate. Homogentisate + Oxygen <=> 4-Maleylacetoacetate (R02519, EC 1.13.11.5). Catalysed by homogentisate 1,2-dioxygenase: HCAG_05721.
(4) 4-Maleylacetoacetate <=> 4-Fumarylacetoacetate (R03181, EC 5.2.1.2). Catalysed by maleylacetoacetate isomerase: HCAG_02121.
(5) 4-Fumarylacetoacetate <=> Acetoacetate + Fumarate. Acetoacetate + Fumarate <=> 4-Fumarylacetoacetate + H2O (R01364, EC 3.7.1.2). Catalysed by fumarylacetoacetase: HCAG_02120.

Reaction sequence 19
(1) Pimeloyl-[acyl-carrier protein] <=> 8-Amino-7-oxononanoate. Pimeloyl-[acyl-carrier protein] + L-Alanine <=> 8-Amino-7-oxononanoate + Acyl-carrier protein + CO2 (R10124, EC 2.3.1.47). Catalysed by 8-amino-7-oxononanoate synthase: HCAG_05727.
(2) New starting compound: Pimeloyl-CoA <=> 8-Amino-7-oxononanoate. Pimeloyl-CoA + L-Alanine <=> 8-Amino-7-oxononanoate + CoA + CO2 (R03210, EC 2.3.1.47). Catalysed by 8-amino-7-oxononanoate synthase: HCAG_05727.
(3) 8-Amino-7-oxononanoate <=> 7,8-Diaminononanoate. S-Adenosyl-L-methionine + 8-Amino-7-oxononanoate <=> S-Adenosyl-4-methylthio-2-oxobutanoate + 7,8-Diaminononanoate (R03231, EC 2.6.1.62). Catalysed by bifunctional dethiobiotin synthetase / spermidine---8-amino-7-oxononanoate transaminase: HCAG_05726.
(4) 7,8-Diaminononanoate <=> Dethiobiotin. ATP + 7,8-Diaminononanoate + CO2 <=> ADP + Orthophosphate + Dethiobiotin (R03182, EC 6.3.3.3). Catalysed by bifunctional dethiobiotin synthetase / spermidine---8-amino-7-oxononanoate transaminase: HCAG_05726.
(5) Dethiobiotin <=> Biotin. Dethiobiotin + Sulfur donor + 2 S-Adenosyl-L-methionine + 2 e- + 2 H+ <=> Biotin + 2 L-Methionine + 2 5'-Deoxyadenosine (R01078, EC 2.8.1.6). Catalysed by biotin synthase: HCAG_05725.

Reaction sequence 20
(1) Palmitoyl-CoA <=> 3-Dehydrosphinganine. Palmitoyl-CoA + L-Serine <=> 3-Dehydrosphinganine + CoA + CO2 (R01281, EC 2.3.1.50). Catalysed by serine palmitoyltransferase: HCAG_01298, HCAG_05290.
(2) 3-Dehydrosphinganine <=> Sphinganine. Sphinganine + NADP+ <=> 3-Dehydrosphinganine + NADPH + H+ (R02978, EC 1.1.1.102). Catalysed by 3-dehydrosphinganine reductase: HCAG_01789.
(3) Sphinganine <=> Dihydroceramide. Acyl-CoA + Sphinganine <=> CoA + Dihydroceramide (R06517, EC 2.3.1.297). Catalysed by very-long-chain ceramide synthase: HCAG_02470, HCAG_08955.
(4) Dihydroceramide <=> N-Acylsphingosine. Dihydroceramide + 2 Ferrocytochrome b5 + Oxygen + 2 H+ <=> N-Acylsphingosine + 2 Ferricytochrome b5 + 2 H2O (R06519, EC 1.14.19.17). Catalysed by sphingolipid 4-desaturase/C4-monooxygenase: HCAG_05618.
(5) N-Acylsphingosine <=> Sphingosine. N-Acylsphingosine + H2O <=> Fatty acid + Sphingosine (R01494, EC 3.5.1.23). Catalysed by neutral ceramidase: HCAG_05497.

Reaction sequence 21
(1) (Glc)3 (GlcNAc)2 (Man)9 (Asn)1 <=> (Glc)2 (GlcNAc)2 (Man)9 (Asn)1. H2O + G00009 <=> beta-D-Glucose + G00171 (R05979, EC 3.2.1.106). Catalysed by mannosyl-oligosaccharide glucosidase: HCAG_05129.
(2) (Glc)2 (GlcNAc)2 (Man)9 (Asn)1 <=> (Glc)1 (GlcNAc)2 (Man)9 (Asn)1. H2O + G00171 <=> D-Glucose + G00010 (R05980, EC 3.2.1.207). Catalysed by mannosyl-oligosaccharide alpha-1,3-glucosidase: HCAG_00545.
(3) (Glc)1 (GlcNAc)2 (Man)9 (Asn)1 <=> (GlcNAc)2 (Man)9 (Asn)1. H2O + G00010 <=> D-Glucose + G00011 (R05981, EC 3.2.1.207). Catalysed by mannosyl-oligosaccharide alpha-1,3-glucosidase: HCAG_00545.
(4) (GlcNAc)2 (Man)9 (Asn)1 <=> (GlcNAc)2 (Man)8 (Asn)1. H2O + G00011 <=> D-Mannose + G10694 (R06722, EC 3.2.1.209). Catalysed by endoplasmic reticulum Man9GlcNAc2 1,2-alpha-mannosidase: HCAG_04182, HCAG_08449.
(5) (GlcNAc)2 (Man)8 (Asn)1 <=> (GlcNAc)2 (Man)5 (Asn)1. G10694 + 3 H2O <=> G00012 + 3 D-Mannose (R12479, EC 3.2.1.113). Catalysed by mannosyl-oligosaccharide alpha-1,2-mannosidase: HCAG_01179, HCAG_02354, HCAG_05294, HCAG_05335, HCAG_06505.

Reaction sequence 22
(1) L-Glutamate <=> 4-Aminobutanoate. L-Glutamate <=> 4-Aminobutanoate + CO2 (R00261, EC 4.1.1.15). Catalysed by glutamate decarboxylase: HCAG_05038, HCAG_06585, HCAG_08662.
(2) 4-Aminobutanoate <=> Succinate semialdehyde. 4-Aminobutanoate + 2-Oxoglutarate <=> Succinate semialdehyde + L-Glutamate (R01648, EC 2.6.1.19). Catalysed by 4-aminobutyrate aminotransferase / (S)-3-amino-2-methylpropionate transaminase: HCAG_08375.
(3) Succinate semialdehyde <=> Succinate. Succinate semialdehyde + NAD+ + H2O <=> Succinate + NADH + H+ (R00713, EC 1.2.1.16). Catalysed by succinate-semialdehyde dehydrogenase / glutarate-semialdehyde dehydrogenase: HCAG_06245. Alternatively: Succinate semialdehyde + NADP+ + H2O <=> Succinate + NADPH + H+ (R00714, EC 1.2.1.16, 1.2.1.79). Catalysed by succinate-semialdehyde dehydrogenase / glutarate-semialdehyde dehydrogenase: HCAG_06245.

Reaction sequence 23
(1) L-Methionine <=> S-Adenosyl-L-methionine. Orthophosphate + Diphosphate + S-Adenosyl-L-methionine <=> ATP + L-Methionine + H2O (R00177, EC 2.5.1.6). Catalysed by S-adenosylmethionine synthetase: HCAG_00397, HCAG_03428.
(2) S-Adenosyl-L-methionine <=> S-Adenosyl-L-homocysteine. S-Adenosyl-L-methionine + DNA cytosine <=> S-Adenosyl-L-homocysteine + 5-Methylcytosine in DNA (R04858, EC 2.1.1.37). Catalysed by DNA (cytosine-5)-methyltransferase 1: HCAG_05096.
(3) S-Adenosyl-L-homocysteine <=> L-Homocysteine. S-Adenosyl-L-homocysteine + H2O <=> Adenosine + L-Homocysteine (R00192, EC 3.13.2.1). Catalysed by adenosylhomocysteinase: HCAG_03371.
(4) L-Serine + L-Homocysteine <=> L-Cystathionine. L-Serine + L-Homocysteine <=> L-Cystathionine + H2O (R01290, EC 4.2.1.22). Catalysed by cystathionine beta-synthase: HCAG_07434.

Reaction sequence 24
(1) IMP <=> N6-(1,2-Dicarboxyethyl)-AMP. GTP + IMP + L-Aspartate <=> GDP + Orthophosphate + N6-(1,2-Dicarboxyethyl)-AMP (R01135, EC 6.3.4.4). Catalysed by adenylosuccinate synthase: HCAG_06743.
(2) N6-(1,2-Dicarboxyethyl)-AMP <=> AMP. N6-(1,2-Dicarboxyethyl)-AMP <=> Fumarate + AMP (R01083, EC 4.3.2.2). Catalysed by adenylosuccinate lyase: HCAG_01433.
(3) AMP => ADP. ATP + AMP <=> 2 ADP (R00127, EC 2.7.4.3). Catalysed by adenylate kinase: HCAG_09104; adenylate kinase: HCAG_03103. Alternatively: Nucleoside triphosphate + AMP <=> NDP + ADP (R00333, EC 2.7.4.10). Catalysed by nucleoside-triphosphate--adenylate kinase: HCAG_04791.
(4) ADP <=> ATP. ATP + NDP <=> ADP + Nucleoside triphosphate (R00331, EC 2.7.4.6). Catalysed by nucleoside-diphosphate kinase: HCAG_00544.

Reaction sequence 25
(1) Sulfate <=> Adenylyl sulfate. ATP + Sulfate <=> Diphosphate + Adenylyl sulfate (R00529, EC 2.7.7.4). Catalysed by sulfate adenylyltransferase: HCAG_01212.
(2) Adenylyl sulfate <=> 3'-Phosphoadenylyl sulfate. ATP + Adenylyl sulfate <=> ADP + 3'-Phosphoadenylyl sulfate (R00509, EC 2.7.1.25). Catalysed by adenylylsulfate kinase: HCAG_01742.
(3) 3'-Phosphoadenylyl sulfate <=> Sulfite. Thioredoxin + 3'-Phosphoadenylyl sulfate <=> Thioredoxin disulfide + Sulfite + Adenosine 3',5'-bisphosphate (R02021, EC 1.8.4.8). Catalysed by phosphoadenosine phosphosulfate reductase: HCAG_01216.
(4) Sulfite <=> Hydrogen sulfide. Hydrogen sulfide + 3 NADP+ + 3 H2O <=> Sulfite + 3 NADPH + 3 H+ (R00858, EC 1.8.1.2). Catalysed by sulfite reductase (NADPH) flavoprotein alpha-component: HCAG_05734; sulfite reductase (NADPH) hemoprotein beta-component: HCAG_09289.

Reaction sequence 26
(1) Glycine + Lipoylprotein <=> [Protein]-S8-aminomethyldihydrolipoyllysine + CO2 (R03425, EC 1.4.4.2). Catalysed by glycine cleavage system P protein (glycine dehydrogenase): HCAG_07571.
(2) [Protein]-S8-aminomethyldihydrolipoyllysine + Tetrahydrofolate <=> Dihydrolipoylprotein + 5,10-Methylenetetrahydrofolate + Ammonia (R04125, EC 2.1.2.10). Catalysed by glycine cleavage system T protein (aminomethyltransferase): HCAG_02125.
(3) Dihydrolipoylprotein <=> Lipoylprotein. Dihydrolipoylprotein + NAD+ <=> Lipoylprotein + NADH + H+ (R03815, EC 1.8.1.4). Catalysed by dihydrolipoyl dehydrogenase: HCAG_08825.
(4) From the substrate of step 2: Glycine + Tetrahydrofolate <=> Ammonia + 5,10-Methylenetetrahydrofolate. Glycine + Tetrahydrofolate + NAD+ <=> 5,10-Methylenetetrahydrofolate + Ammonia + CO2 + NADH + H+ (R01221, EC 1.4.1.27). Catalysed by glycine cleavage system P protein (glycine dehydrogenase): HCAG_07571; dihydrolipoyl dehydrogenase: HCAG_08825; glycine cleavage system T protein (aminomethyltransferase): HCAG_02125; glycine cleavage system H protein: HCAG_03455.

Reaction sequence 27
(1) D-Galactose <=> alpha-D-Galactose (R10619, EC 5.1.3.3). Catalysed by aldose 1-epimerase: HCAG_03492, HCAG_06806.
(2) alpha-D-Galactose <=> alpha-D-Galactose 1-phosphate. ATP + alpha-D-Galactose <=> ADP + alpha-D-Galactose 1-phosphate (R01092, EC 2.7.1.6). Catalysed by galactokinase: HCAG_00101.
(3) alpha-D-Galactose 1-phosphate + UDP-glucose <=> UDP-alpha-D-galactose + D-Glucose 1-phosphate. UDP-glucose + alpha-D-Galactose 1-phosphate <=> D-Glucose 1-phosphate + UDP-alpha-D-galactose (R00955, EC 2.7.7.12). Catalysed by UDPglucose--hexose-1-phosphate uridylyltransferase: HCAG_07129.
(4) UDP-alpha-D-galactose <=> UDP-glucose. UDP-glucose <=> UDP-alpha-D-galactose (R00291, EC 5.1.3.2). Catalysed by UDP-glucose 4-epimerase: HCAG_00955.

Reaction sequence 28
(1) sn-Glycerol 3-phosphate <=> 1-Acyl-sn-glycerol 3-phosphate. sn-Glycerol 3-phosphate + Acyl-CoA <=> 1-Acyl-sn-glycerol 3-phosphate + CoA (R00851, EC 2.3.1.15). Catalysed by glycerol-3-phosphate O-acyltransferase / dihydroxyacetone phosphate acyltransferase: HCAG_01573, HCAG_06726.
(2) 1-Acyl-sn-glycerol 3-phosphate <=> Phosphatidate. Phosphatidate + CoA <=> 1-Acyl-sn-glycerol 3-phosphate + Acyl-CoA (R02241, EC 2.3.1.51). Catalysed by lysophosphatidate acyltransferase: HCAG_07338; lysophospholipid acyltransferase: HCAG_08267; TAG lipase / steryl ester hydrolase / phospholipase A2 / LPA acyltransferase: HCAG_06225; 1-acylglycerol-3-phosphate O-acyltransferase: HCAG_03998.
(3) Phosphatidate <=> 1,2-Diacyl-sn-glycerol. Phosphatidate + H2O <=> 1,2-Diacyl-sn-glycerol + Orthophosphate (R02239, EC 3.1.3.4). Catalysed by phosphatidate phosphatase LPIN: HCAG_02361.
(4) 1,2-Diacyl-sn-glycerol <=> Triacylglycerol. Triacylglycerol + CoA <=> 1,2-Diacyl-sn-glycerol + Acyl-CoA (R02251, EC 2.3.1.20). Catalysed by diacylglycerol O-acyltransferase 1: HCAG_07348.

Reaction sequence 29
(1) D-Fructose 6-phosphate <=> D-Glucosamine 6-phosphate. L-Glutamine + D-Fructose 6-phosphate <=> L-Glutamate + D-Glucosamine 6-phosphate (R00768, EC 2.6.1.16). Catalysed by glutamine---fructose-6-phosphate transaminase (isomerizing): HCAG_04088.
(2) D-Glucosamine 6-phosphate <=> N-Acetyl-D-glucosamine 6-phosphate. Acetyl-CoA + D-Glucosamine 6-phosphate <=> CoA + N-Acetyl-D-glucosamine 6-phosphate (R02058, EC 2.3.1.4). Catalysed by glucosamine-phosphate N-acetyltransferase: HCAG_03171.
(3) N-Acetyl-D-glucosamine 6-phosphate <=> N-Acetyl-alpha-D-glucosamine 1-phosphate (R08193, EC 5.4.2.3). Catalysed by phosphoacetylglucosamine mutase: HCAG_00064.
(4) N-Acetyl-alpha-D-glucosamine 1-phosphate <=> UDP-N-acetyl-alpha-D-glucosamine. UTP + N-Acetyl-alpha-D-glucosamine 1-phosphate <=> Diphosphate + UDP-N-acetyl-alpha-D-glucosamine (R00416, EC 2.7.7.23). Catalysed by UDP-N-acetylglucosamine/UDP-N-acetylgalactosamine diphosphorylase: HCAG_04416.

Reaction sequence 30
(1) L-Ornithine <=> L-Glutamate 5-semialdehyde. L-Ornithine + 2-Oxoglutarate <=> L-Glutamate 5-semialdehyde + L-Glutamate (R00667, EC 2.6.1.13). Catalysed by ornithine--oxo-acid transaminase: HCAG_07844.
(2) L-Glutamate 5-semialdehyde <=> (S)-1-Pyrroline-5-carboxylate. L-Glutamate 5-semialdehyde <=> (S)-1-Pyrroline-5-carboxylate + H2O (R03314). Non-enzymatic.
(3) (S)-1-Pyrroline-5-carboxylate <=> L-Proline. L-Proline + NAD+ <=> (S)-1-Pyrroline-5-carboxylate + NADH + H+ (R01248, EC 1.5.1.2). Catalysed by pyrroline-5-carboxylate reductase: HCAG_03900. Alternatively: L-Proline + NADP+ <=> (S)-1-Pyrroline-5-carboxylate + NADPH + H+ (R01251, EC 1.5.1.2). Catalysed by pyrroline-5-carboxylate reductase: HCAG_03900.
(4) L-Proline <=> (S)-1-Pyrroline-5-carboxylate. L-Proline + Quinone <=> (S)-1-Pyrroline-5-carboxylate + Hydroquinone (R01253, EC 1.5.5.2). Catalysed by proline dehydrogenase: HCAG_04545.

Reaction sequence 31
(1) 3-Phospho-D-glycerate <=> 3-Phosphonooxypyruvate. 3-Phospho-D-glycerate + NAD+ <=> 3-Phosphonooxypyruvate + NADH + H+ (R01513, EC 1.1.1.95). Catalysed by D-3-phosphoglycerate dehydrogenase / 2-oxoglutarate reductase: HCAG_03111, HCAG_09020.
(2) 3-Phosphonooxypyruvate <=> O-Phospho-L-serine. O-Phospho-L-serine + 2-Oxoglutarate <=> 3-Phosphonooxypyruvate + L-Glutamate (R04173, EC 2.6.1.52). Catalysed by phosphoserine aminotransferase: HCAG_06856.
(3) O-Phospho-L-serine <=> L-Serine. O-Phospho-L-serine + H2O <=> L-Serine + Orthophosphate (R00582, EC 3.1.3.3). Catalysed by phosphoserine phosphatase: HCAG_02122.

Reaction sequence 32
(1) Chorismate <=> Prephenate (R01715, EC 5.4.99.5). Catalysed by chorismate mutase: HCAG_00290.
(2) Prephenate <=> Phenylpyruvate. Prephenate <=> Phenylpyruvate + H2O + CO2 (R01373, EC 4.2.1.51). Catalysed by prephenate dehydratase: HCAG_03050.
(3) Phenylpyruvate <=> L-Phenylalanine. L-Phenylalanine + 2-Oxoglutarate <=> Phenylpyruvate + L-Glutamate (R00694, EC 2.6.1.1, 2.6.1.5, 2.6.1.57, 2.6.1.9). Catalysed by histidinol-phosphate aminotransferase: HCAG_06729; aromatic amino acid aminotransferase I / 2-aminoadipate transaminase: HCAG_04617; aspartate aminotransferase, cytoplasmic: HCAG_03751, HCAG_08678; aspartate aminotransferase, mitochondrial: HCAG_06102.

Reaction sequence 33
(1) Dimethylallyl diphosphate + Isopentenyl diphosphate <=> Geranyl diphosphate. Dimethylallyl diphosphate + Isopentenyl diphosphate <=> Diphosphate + Geranyl diphosphate (R01658, EC 2.5.1.1). Catalysed by farnesyl diphosphate synthase: HCAG_00413; geranylgeranyl diphosphate synthase, type III: HCAG_08471.
(2) Geranyl diphosphate + Isopentenyl diphosphate <=> trans,trans-Farnesyl diphosphate. Geranyl diphosphate + Isopentenyl diphosphate <=> Diphosphate + trans,trans-Farnesyl diphosphate (R02003, EC 2.5.1.10). Catalysed by farnesyl diphosphate synthase: HCAG_00413; geranylgeranyl diphosphate synthase, type III: HCAG_08471.
(3) trans,trans-Farnesyl diphosphate + Isopentenyl diphosphate <=> Geranylgeranyl diphosphate. trans,trans-Farnesyl diphosphate + Isopentenyl diphosphate <=> Diphosphate + Geranylgeranyl diphosphate (R02061, EC 2.5.1.29). Catalysed by geranylgeranyl diphosphate synthase, type III: HCAG_08471.

Reaction sequence 34
(1) L-Glutamate <=> L-Glutamyl 5-phosphate. ATP + L-Glutamate <=> ADP + L-Glutamyl 5-phosphate (R00239, EC 2.7.2.11). Catalysed by glutamate 5-kinase: HCAG_07435.
(2) L-Glutamyl 5-phosphate <=> L-Glutamate 5-semialdehyde. L-Glutamate 5-semialdehyde + Orthophosphate + NADP+ <=> L-Glutamyl 5-phosphate + NADPH + H+ (R03313, EC 1.2.1.41). Catalysed by glutamate-5-semialdehyde dehydrogenase: HCAG_07464.
(3) L-Glutamate 5-semialdehyde <=> (S)-1-Pyrroline-5-carboxylate. L-Glutamate 5-semialdehyde <=> (S)-1-Pyrroline-5-carboxylate + H2O (R03314). Non-enzymatic.
(4) (S)-1-Pyrroline-5-carboxylate <=> L-Proline. Reaction R01251 (HCAG_03900), as in step 3 of reaction sequence 30.

Reaction sequence 35
(1) Triacylglycerol <=> 1,2-Diacyl-sn-glycerol. Triacylglycerol + H2O <=> 1,2-Diacyl-sn-glycerol + Fatty acid (R02250, EC 3.1.1.3). Catalysed by triacylglycerol lipase: HCAG_04423; TAG lipase / steryl ester hydrolase / phospholipase A2 / LPA acyltransferase: HCAG_06225; TAG lipase / lysophosphatidylethanolamine acyltransferase: HCAG_01982; lipase ATG15: HCAG_08049.
(2) 1,2-Diacyl-sn-glycerol <=> 1-Acylglycerol. 1,2-Diacyl-sn-glycerol + H2O <=> 1-Acylglycerol + Fatty acid (R02687, EC 3.1.1.3). Catalysed by triacylglycerol lipase: HCAG_04423; TAG lipase / steryl ester hydrolase / phospholipase A2 / LPA acyltransferase: HCAG_06225; TAG lipase / lysophosphatidylethanolamine acyltransferase: HCAG_01982; lipase ATG15: HCAG_08049.
(3) 1-Acylglycerol <=> Glycerol. 1-Acylglycerol + H2O <=> Glycerol + Fatty acid (R01351, EC 3.1.1.23). Catalysed by acylglycerol lipase: HCAG_06071; acylglycerol lipase: HCAG_08223.

Reaction sequence 36
(1) alpha-D-Glucose <=> alpha-D-Glucose 6-phosphate. ATP + alpha-D-Glucose <=> ADP + alpha-D-Glucose 6-phosphate (R01786, EC 2.7.1.1). Catalysed by hexokinase: HCAG_03191, HCAG_03661, HCAG_08145.
(2) alpha-D-Glucose 6-phosphate <=> D-Glucose 1-phosphate. D-Glucose 1-phosphate <=> alpha-D-Glucose 6-phosphate (R00959, EC 5.4.2.2). Catalysed by phosphoglucomutase: HCAG_08808, HCAG_08824.
(3) D-Glucose 1-phosphate <=> UDP-glucose. UTP + D-Glucose 1-phosphate <=> Diphosphate + UDP-glucose (R00289, EC 2.7.7.9). Catalysed by UTP--glucose-1-phosphate uridylyltransferase: HCAG_04467.

Reaction sequence 37
(1) Phosphatidylethanolamine <=> Phosphatidyl-N-methylethanolamine. S-Adenosyl-L-methionine + Phosphatidylethanolamine <=> S-Adenosyl-L-homocysteine + Phosphatidyl-N-methylethanolamine (R02056, EC 2.1.1.17). Catalysed by phosphatidylethanolamine/phosphatidyl-N-methylethanolamine N-methyltransferase: HCAG_01984; phosphatidylethanolamine N-methyltransferase: HCAG_07288.
(2) Phosphatidyl-N-methylethanolamine <=> Phosphatidyl-N-dimethylethanolamine. S-Adenosyl-L-methionine + Phosphatidyl-N-methylethanolamine <=> S-Adenosyl-L-homocysteine + Phosphatidyl-N-dimethylethanolamine (R03424, EC 2.1.1.71). Catalysed by phosphatidylethanolamine/phosphatidyl-N-methylethanolamine N-methyltransferase: HCAG_01984.
(3) Phosphatidyl-N-dimethylethanolamine <=> Phosphatidylcholine. S-Adenosyl-L-methionine + Phosphatidyl-N-dimethylethanolamine <=> S-Adenosyl-L-homocysteine + Phosphatidylcholine (R01320, EC 2.1.1.71). Catalysed by phosphatidylethanolamine/phosphatidyl-N-methylethanolamine N-methyltransferase: HCAG_01984.

Reaction sequence 38
(1) Ethanolamine <=> Ethanolamine phosphate. ATP + Ethanolamine <=> ADP + Ethanolamine phosphate (R01468, EC 2.7.1.82). Catalysed by ethanolamine kinase: HCAG_09096.
(2) Ethanolamine phosphate <=> CDP-ethanolamine. CTP + Ethanolamine phosphate <=> Diphosphate + CDP-ethanolamine (R02038, EC 2.7.7.14). Catalysed by ethanolamine-phosphate cytidylyltransferase: HCAG_05659.
(3) CDP-ethanolamine <=> Phosphatidylethanolamine. CDP-ethanolamine + 1,2-Diacyl-sn-glycerol <=> CMP + Phosphatidylethanolamine (R02057, EC 2.7.8.1). Catalysed by ethanolaminephosphotransferase: HCAG_01230, HCAG_02782.

Reaction sequence 39
(1) Phosphatidate <=> CDP-diacylglycerol. CTP + Phosphatidate <=> Diphosphate + CDP-diacylglycerol (R01799, EC 2.7.7.41). Catalysed by phosphatidate cytidylyltransferase: HCAG_01365.
(2) CDP-diacylglycerol <=> Phosphatidylserine. CDP-diacylglycerol + L-Serine <=> CMP + Phosphatidylserine (R01800, EC 2.7.8.8). Catalysed by CDP-diacylglycerol---serine O-phosphatidyltransferase: HCAG_05314.
(3) Phosphatidylserine <=> Phosphatidylethanolamine. Phosphatidylserine <=> Phosphatidylethanolamine + CO2 (R02055, EC 4.1.1.65). Catalysed by phosphatidylserine decarboxylase: HCAG_01115, HCAG_02266.

Reaction sequence 40
(1) Carbamoyl phosphate + L-Ornithine <=> L-Citrulline. Carbamoyl phosphate + L-Ornithine <=> Orthophosphate + L-Citrulline (R01398, EC 2.1.3.3). Catalysed by ornithine carbamoyltransferase: HCAG_05587.
(2) L-Citrulline + L-Aspartate <=> N-(L-Arginino)succinate. ATP + L-Citrulline + L-Aspartate <=> AMP + Diphosphate + N-(L-Arginino)succinate (R01954, EC 6.3.4.5). Catalysed by argininosuccinate synthase: HCAG_06683.
(3) N-(L-Arginino)succinate <=> L-Arginine + Fumarate. N-(L-Arginino)succinate <=> Fumarate + L-Arginine (R01086, EC 4.3.2.1). Catalysed by argininosuccinate lyase: HCAG_07805.

Reaction sequence 41 (genes listed for only part of it)
(1) D-Glucose 1-phosphate <=> UDP-glucose. Reaction R00289 (HCAG_04467), as in step 3 of reaction sequence 36.
(2) UDP-glucose <=> Amylose. UDP-glucose + Amylose <=> UDP + Amylose (R00292, EC 2.4.1.11). Catalysed by glycogen synthase: HCAG_00415; glycogenin: HCAG_00217.
(3) From the substrate of step 1: D-Glucose 1-phosphate <=> ADP-glucose. Reaction R00948. No gene is listed for this step.
(4) ADP-glucose <=> Amylose. Reaction R02421. No gene is listed for this step.
(5) Amylose <=> Starch (R02110, EC 2.4.1.18). Catalysed by 1,4-alpha-glucan branching enzyme: HCAG_06953.

Reaction sequence 42
(1) L-Histidine <=> Hercynine. L-Histidine + 3 S-Adenosyl-L-methionine + H+ <=> Hercynine + 3 S-Adenosyl-L-homocysteine (R01169, EC 2.1.1.44). Catalysed by L-histidine Nalpha-methyltransferase / hercynylcysteine S-oxide synthase: HCAG_01026.
(2) Hercynine <=> S-(Hercyn-2-yl)-L-cysteine S-oxide. Hercynine + L-Cysteine + Oxygen <=> S-(Hercyn-2-yl)-L-cysteine S-oxide + H2O (R11014, EC 1.21.3.10). Catalysed by L-histidine Nalpha-methyltransferase / hercynylcysteine S-oxide synthase: HCAG_01026.
(3) S-(Hercyn-2-yl)-L-cysteine S-oxide <=> Ergothioneine. S-(Hercyn-2-yl)-L-cysteine S-oxide + Reduced acceptor <=> Ergothioneine + Pyruvate + Ammonia + Acceptor (R11023, EC 4.4.1.36). Catalysed by hercynylcysteine S-oxide lyase: HCAG_05962.

Reaction sequence 43
(1) D-Mannose <=> D-Mannose 6-phosphate. ATP + D-Mannose <=> ADP + D-Mannose 6-phosphate (R01326, EC 2.7.1.1). Catalysed by hexokinase: HCAG_03191, HCAG_03661, HCAG_08145.
(2) D-Mannose 6-phosphate <=> D-Mannose 1-phosphate (R01818, EC 5.4.2.8). Catalysed by phosphomannomutase: HCAG_04139.
(3) D-Mannose 1-phosphate <=> GDP-mannose. GTP + D-Mannose 1-phosphate <=> Diphosphate + GDP-mannose (R00885, EC 2.7.7.13). Catalysed by mannose-1-phosphate guanylyltransferase: HCAG_01552, HCAG_05711.

Reaction sequence 44
(1) L-Arginine <=> L-Ornithine. L-Arginine + H2O <=> L-Ornithine + Urea (R00551, EC 3.5.3.1). Catalysed by arginase: HCAG_00035.
(2) L-Ornithine <=> Putrescine. L-Ornithine <=> Putrescine + CO2 (R00670, EC 4.1.1.17). Catalysed by ornithine decarboxylase: HCAG_06269.

Reaction sequence 45
(1) Sphingosine <=> Sphingosine 1-phosphate. Sphingosine + ATP <=> Sphingosine 1-phosphate + ADP (R01926, EC 2.7.1.91). Catalysed by sphingosine kinase: HCAG_01797.
(2) Sphingosine 1-phosphate <=> Ethanolamine phosphate. Sphingosine 1-phosphate <=> Ethanolamine phosphate + Hexadecenal (R06516, EC 4.1.2.27). Catalysed by sphinganine-1-phosphate aldolase: HCAG_06103.

Reaction sequence 46
(1) Starch <=> D-Glucose 1-phosphate. Starch + Orthophosphate <=> Amylose + D-Glucose 1-phosphate (R02111, EC 2.4.1.1). Catalysed by glycogen phosphorylase: HCAG_08447; glycogen debranching enzyme: HCAG_03268.
(2) D-Glucose 1-phosphate <=> D-Glucose 6-phosphate (R08639, EC 5.4.2.2). Catalysed by phosphoglucomutase: HCAG_08808, HCAG_08824.

Reaction sequence 47
(1) Octanoyl-[acp] <=> [Glycine cleavage system H]-N6-octanoyl-L-lysine. Octanoyl-[acp] + Glycine cleavage system H <=> [Glycine cleavage system H]-N6-octanoyl-L-lysine + Acyl-carrier protein (R12428, EC 2.3.1.181). Catalysed by lipoyl(octanoyl) transferase 2: HCAG_02212.
(2) [Glycine cleavage system H]-N6-octanoyl-L-lysine <=> Dihydrolipoylprotein. [Glycine cleavage system H]-N6-octanoyl-L-lysine + [Fe-S] cluster scaffold protein carrying a [4Fe-4S]2+ cluster + 2 S-Adenosyl-L-methionine + 2 Reduced [2Fe-2S] ferredoxin + 8 H+ <=> Dihydrolipoylprotein + [Fe-S] cluster scaffold protein + 2 Hydrogen sulfide + 4 Fe2+ + 2 L-Methionine + 2 5'-Deoxyadenosine + 2 Oxidized [2Fe-2S] ferredoxin (R12424, EC 2.8.1.8). Catalysed by lipoyl synthase: HCAG_01217.

Reaction sequence 48 (genes listed for only part of it)
(1) Palmitoyl-CoA <=> trans-Hexadec-2-enoyl-CoA. Palmitoyl-CoA + FAD <=> trans-Hexadec-2-enoyl-CoA + FADH2 (R01279, EC 1.3.8.7). Catalysed by acyl-CoA dehydrogenase: HCAG_08510, HCAG_08647.
(2) trans-Hexadec-2-enoyl-CoA <=> (S)-3-Hydroxyhexadecanoyl-CoA. (S)-3-Hydroxyhexadecanoyl-CoA <=> trans-Hexadec-2-enoyl-CoA + H2O (R04738, EC 4.2.1.17). Catalysed by enoyl-CoA hydratase: HCAG_08058.
(3) (S)-3-Hydroxyhexadecanoyl-CoA <=> 3-Oxopalmitoyl-CoA. Reaction R04737. No gene is listed for this step.
(4) 3-Oxopalmitoyl-CoA <=> Tetradecanoyl-CoA + Acetyl-CoA. Tetradecanoyl-CoA + Acetyl-CoA <=> CoA + 3-Oxopalmitoyl-CoA (R03991, EC 2.3.1.16). Catalysed by acetyl-CoA acyltransferase 1: HCAG_00780, HCAG_01596, HCAG_07123, HCAG_08114.
(5) Tetradecanoyl-CoA <=> trans-Tetradec-2-enoyl-CoA. Tetradecanoyl-CoA + FAD <=> trans-Tetradec-2-enoyl-CoA + FADH2 (R03990, EC 1.3.8.7). Catalysed by acyl-CoA dehydrogenase: HCAG_08510, HCAG_08647.
(6) trans-Tetradec-2-enoyl-CoA <=> (S)-3-Hydroxytetradecanoyl-CoA. (S)-3-Hydroxytetradecanoyl-CoA <=> trans-Tetradec-2-enoyl-CoA + H2O (R04740, EC 4.2.1.17). Catalysed by enoyl-CoA hydratase: HCAG_08058.

Name of this pathway: Metabolic pathways - Histoplasma mississippiense
KEGG pathway aje01100
